AGORA2 Acinetobacter baumannii AB210: Terpenoid backbone biosynthesis
Organism: Acinetobacter baumannii AB210
14 reactions and 8 genes.

1. 1-deoxy-D-xylulose 5-phosphate synthase (DXPS), EC 4.1.3.37
   Glyceraldehyde 3-phosphate + H+ + Pyruvate => CO2 + 1-deoxy-D-xylulose 5-phosphate  (cytosol)
   Genes: 886886.3.1475.peg
   MetaNetX MNXR55306

2. 1-deoxy-D-xylulose reductoisomerase, reversible (DXPRIr), EC 1.1.1.267
   1-deoxy-D-xylulose 5-phosphate + H+ + NADPH <=> 2-C-methyl-D-erythritol 4-phosphate + NADP+  (cytosol)
   Genes: AB210_RS17470
   MetaNetX MNXR1818

3. 2-C-methyl-D-erythritol 4-phosphate cytidylyltransferase (MEPCT), EC 2.7.7.60
   2-C-methyl-D-erythritol 4-phosphate + CTP + H+ => 4-(cytidine 5-diphospho)-2-C-methyl-D-erythritol + Diphosphate  (cytosol)
   Genes: AB210_RS16690
   MetaNetX MNXR69431

4. 4-(cytidine 5-diphospho)-2-C-methyl-D-erythritol kinase (CDPMEK), EC 2.7.1.148
   4-(cytidine 5-diphospho)-2-C-methyl-D-erythritol + ATP => 2-phospho-4-(cytidine 5-diphospho)-2-C-methyl-D-erythritol + ADP + H+  (cytosol)
   Genes: AB210_RS07945
   MetaNetX MNXR1102

5. 2-C-methyl-D-erythritol 2,4-cyclodiphosphate synthase (MECDPS), EC 4.6.1.12
   2-phospho-4-(cytidine 5-diphospho)-2-C-methyl-D-erythritol => 2-C-methyl-D-erythritol 2,4-cyclodiphosphate + CMP  (cytosol)
   Genes: AB210_RS17415
   MetaNetX MNXR3474

6. 2C-methyl-D-erythritol 2,4 cyclodiphosphate dehydratase (MECDPDH2), EC 1.17.7.1
   2-C-methyl-D-erythritol 2,4-cyclodiphosphate + NADH => 1-hydroxy-2-methyl-2-(E)-butenyl 4-diphosphate + H2O + NAD+  (cytosol)
   Genes: AB210_RS11705
   MetaNetX MNXR55700

7. 1-hydroxy-2-methyl-2-(E)-butenyl 4-diphosphate reductase (dmpp) (DMPPS), EC 1.17.1.2
   1-hydroxy-2-methyl-2-(E)-butenyl 4-diphosphate + H+ + NADH => Dimethylallyl diphosphate + H2O + NAD+  (cytosol)
   Genes: AB210_RS13010
   MetaNetX MNXR68731

8. 4-hydroxy-3-methylbut-2-enyl diphosphate reductase (NADP), reversible (DMPPS2r), EC 1.17.1.2
   1-hydroxy-2-methyl-2-(E)-butenyl 4-diphosphate + H+ + NADPH <=> Dimethylallyl diphosphate + H2O + NADP+  (cytosol)
   Genes: AB210_RS13010
   MetaNetX MNXR71767

9. 1-hydroxy-2-methyl-2-(E)-butenyl 4-diphosphate reductase (ipdp) (IPDPS), EC 1.17.1.2
   1-hydroxy-2-methyl-2-(E)-butenyl 4-diphosphate + H+ + NADH => H2O + Isopentenyl diphosphate + NAD+  (cytosol)
   Genes: AB210_RS13010
   MetaNetX MNXR55660

10. all-trans-Heptaprenyltransferase (HETT), EC 2.5.1.90
   all-trans-Heptaprenyl diphosphate + Isopentenyl diphosphate => all-trans-Octaprenyl diphosphate + Diphosphate  (cytosol)
   MetaNetX MNXR74518

11. trans-hexaprenyltranstransferase (HEXTT), EC 2.5.1.30
   all-trans-Hexaprenyl diphosphate + Isopentenyl diphosphate => all-trans-Heptaprenyl diphosphate + Diphosphate  (cytosol)
   MetaNetX MNXR69238

12. Hexaprenyl-pyrophosphate-synthase (IPFPHS), EC 2.5.1.83
   Farnesyl diphosphate + 3 Isopentenyl diphosphate => all-trans-Hexaprenyl diphosphate + 3 Diphosphate  (cytosol)
   MetaNetX MNXR57406

13. isopentenyl-diphosphateNAD(P)+ oxidoreductase (IPDPS2), EC 1.17.1.2
   1-hydroxy-2-methyl-2-(E)-butenyl 4-diphosphate + H+ + NADPH => H2O + Isopentenyl diphosphate + NADP+  (cytosol)
   Genes: AB210_RS13010
   MetaNetX MNXR57060

14. solanesyl-diphosphate:4-hydroxybenzoate nonaprenyltransferase (SDPNPT)
   4-hydroxybenzoate + all-trans-Nonaprenyl diphosphate; solanesyl diphosphate <=> Nonaprenyl-4-hydroxybenzoate + Diphosphate  (cytosol)
   Genes: AB210_RS22055